Benzoate degradation in Clostridium baratii str. Sullivan
Subsystem of 1415775.6 (emmamglass/PATHGENN), a genome-scale metabolic model of Clostridium baratii str. Sullivan. It holds 3 reactions and 5 genes.
The model file names no subsystems; reactions are grouped by the subsystem or pathway that their identifiers have in BiGG, VMH, KEGG or MetaCyc, so a group may be only a fragment of its pathway.
The model names genes by KEGG entries, such as rsc:RCFBP_11121. These are probably homologs, not this organism's own genes.

reaction | equation | compartment | EC | gene rule | PMID
4-Carboxymuconolactone carboxy-lyase | 4-Carboxymuconolactone + H+ → 3-oxoadipate-enol-lactone + CO2 | cytosol | 4.1.1.44 | rsc:RCFBP_11121 | -
4-Carboxymethylbut-3-en-4-olide enol-lactonohydrolase | 3-oxoadipate-enol-lactone + H2O ⇌ 3-Oxoadipate + H+ | cytosol | 3.1.1.24 | cted:CTEST_00110 or pye:A6J80_00535 or eol:Emtol_3863 | -
(S)-3-Hydroxybutanoyl-CoA:NADP+ oxidoreductase | NADPH + H+ + Acetoacetyl-CoA ⇌ NADP + (S)-3-Hydroxybutyryl-CoA | cytosol | 1.1.1.157 | cbv:U729_1467 | -